One subsystem of Lactobacillus reuteri strain CECT8605 (Tjmoutinho/Lactobacillus), a genome-scale metabolic model of Limosilactobacillus reuteri: 11 reactions and 12 genes.
The model file names no subsystems; reactions are grouped by the subsystem or pathway that their identifiers have in BiGG, VMH, KEGG or MetaCyc, so a group may be only a fragment of its pathway.

reaction | equation | compartment | EC | gene rule | PMID
ATP:L-aspartate 4-phosphotransferase | ATP + L-Aspartate <-> ADP + 4-Phospho-L-aspartate | cytosol | 2.7.2.4 | 1598_._288_._peg_._744 | -
L-Aspartate-4-semialdehyde:NADP+ oxidoreductase (phosphorylating) | NADPH + H+ + 4-Phospho-L-aspartate -> NADP + Phosphate + L-Aspartate4-semialdehyde | cytosol | 1.2.1.11 | 1598_._288_._peg_._751 or 1598_._288_._peg_._751 | -
ATP:(R)-glycerate 3-phosphotransferase | ATP + Glycerate <-> ADP + H+ + 3-Phosphoglycerate | cytosol | 2.7.1.31 | 1598_._288_._peg_._754 | -
rxn12191 | NADP + Choline <-> NADPH + H+ + Betaine aldehyde | cytosol | 1.1.1.-, 1.1.1.1 | 1598_._288_._peg_._1583 or 1598_._288_._peg_._1632 or 1598_._288_._peg_._412 | -
choline dehydrogenase | NAD + Choline <-> NADH + H+ + Betaine aldehyde | cytosol | 1.1.1.1 | 1598_._288_._peg_._1583 or 1598_._288_._peg_._1632 or 1598_._288_._peg_._412 | -
L-cystathionine cysteine-lyase (deaminating; 2-oxobutanoate-forming) | H2O + Cystathionine -> NH3 + L-Cysteine + 2-Oxobutyrate | cytosol | 4.4.1.1 | 1598_._288_._peg_._377 | -
L-serine hydro-lyase (adding hydrogen sulfide, L-cysteine-forming) | L-Serine + H+ + H2S <-> H2O + L-Cysteine | cytosol | 4.2.1.22 | 1598_._288_._peg_._1665 | -
L-threonine acetaldehyde-lyase (glycine-forming) | Glycine + Acetaldehyde -> L-Threonine | cytosol | 4.1.2.5 | - | -
L-serine ammonia-lyase | L-Serine -> NH3 + Pyruvate | cytosol | 4.2.1.13, 4.3.1.17, 4.3.1.19 | 1598_._288_._peg_._1206 and 1598_._288_._peg_._1207 | -
5,10-Methylenetetrahydrofolate:glycine hydroxymethyltransferase | H2O + Glycine + 5-10-Methylenetetrahydrofolate <-> L-Serine + Tetrahydrofolate | cytosol | 2.1.2.1 | 1598_._288_._peg_._574 | -
S-aminomethyldihydrolipoylprotein:(6S)-tetrahydrofolate aminomethyltransferase (ammonia-forming) | Tetrahydrofolate + S-Aminomethyldihydrolipoylprotein -> NH3 + 5-10-Methylenetetrahydrofolate + Dihydrolipolprotein | cytosol | 2.1.2.10 | 1598_._288_._peg_._186 | -

Subsystem: Glycine, serine and threonine metabolism